Model Exported from COBRA Toolbox (ssbio/Treponema_pallidum_Nichols): Alternate Carbon Metabolism
Organism: an organism or community that the file does not name
3 reactions.
The model file names no subsystems; reactions are grouped by the subsystem or pathway that their identifiers have in BiGG, VMH, KEGG or MetaCyc, so a group may be only a fragment of its pathway.

- 2 H+ + UMP + N-Acetyl-D-glucosamine1-phosphate -> UDP-N-acetylglucosamine + H2O in the cytosol. UDP-N-acetyl-D-glucosamine pyrophosphohydrolase (periplasm) (EC 3.6.1.45), no gene assigned. MetaNetX MNXR138894.
- D-mannose-6-phosphate -> D-fructose-6-phosphate in the cytosol. D-mannose-6-phosphate aldose-ketose-isomerase (EC 5.3.1.8), no gene assigned. KEGG R00772; MetaNetX MNXR101382.
- D-fructose-6-phosphate -> D-mannose-6-phosphate in the cytosol. D-mannose-6-phosphate aldose-ketose-isomerase (EC 5.3.1.8), no gene assigned. KEGG R00772; MetaNetX MNXR101382.